EMBL GEMs Pseudoflavonifractor capillosus ATCC 29799: Glutamate metabolism
Organism: Pseudoflavonifractor capillosus ATCC 29799
4 reactions and 6 genes.
The model file names no subsystems; reactions are grouped by the subsystem or pathway that their identifiers have in BiGG, VMH, KEGG or MetaCyc, so a group may be only a fragment of its pathway.

1. Glutamine synthetase (GLNS), EC 6.3.1.2
   ATP + L-Glutamate + Ammonium => ADP + L-Glutamine + H+ + Phosphate  (cytosol)
   Genes: WP_006571450.1 or WP_006574058.1

2. Glutaminase (GLUN), EC 6.3.5.5
   L-Glutamine + H2O => L-Glutamate + Ammonium  (cytosol)
   Genes: WP_052647129.1

3. Glutamate dehydrogenase (NADP) (GLUDy), EC 1.4.1.4
   L-Glutamate + H2O + NADP+ <=> 2-Oxoglutarate + H+ + NADPH + Ammonium  (cytosol)
   Genes: WP_006572802.1

4. Glutamate synthase (NADPH) (GLUSy), EC 1.4.1.13
   2-Oxoglutarate + L-Glutamine + H+ + NADPH => 2 L-Glutamate + NADP+  (cytosol)
   Genes: WP_006571449.1 and WP_006575189.1